Histidine metabolism in Aliivibrio wodanis
Subsystem of KBase model GCF_000953695.1, a genome-scale metabolic model of Aliivibrio wodanis. It holds 15 reactions and 13 genes.
The model file names no subsystems; reactions are grouped by the subsystem or pathway that their identifiers have in BiGG, VMH, KEGG or MetaCyc, so a group may be only a fragment of its pathway.

1. 5-Amino-2-oxopentanoate:2-oxoglutarate aminotransferase (rxn02320_c0), EC 2.6.1.9
   2-Oxoglutarate + L-histidinol-phosphate <-> L-Glutamate + imidazole acetol-phosphate  (cytosol)
   Genes: AWOD_RS05225
   KEGG R03243

2. N-Formimino-L-glutamate formiminohydrolase (rxn01639_c0), EC 3.5.3.8
   L-Glutamate + Formamide -> H2O + N-Formimino-L-glutamate  (cytosol)
   Genes: AWOD_RS16340
   KEGG R02285

3. 1-(5-phospho-D-ribosyl)-ATP:diphosphate phospho-alpha-D-ribosyl-transferase (rxn00789_c0), EC 2.4.2.17
   ATP + PRPP -> PPi + H+ + Phosphoribosyl-ATP  (cytosol)
   Genes: AWOD_RS05215
   KEGG R01071

4. Phosphoribosyl-ATP pyrophosphohydrolase (rxn02834_c0), EC 3.6.1.31
   H2O + Phosphoribosyl-ATP -> PPi + 2 H+ + Phosphoribosyl-AMP  (cytosol)
   Genes: AWOD_RS05255
   KEGG R04035

5. 1-(5-phospho-D-ribosyl)-AMP 1,6-hydrolase (rxn02835_c0), EC 3.5.4.19
   H2O + Phosphoribosyl-AMP <-> phosphoribosylformiminoaicar-phosphate  (cytosol)
   Genes: AWOD_RS05255
   KEGG R04037

6. N-(5'-Phospho-D-ribosylformimino)-5-amino-1- (5''-phospho-D-ribosyl)-4-imidazolecarboxamide ketol-isomerase (rxn03175_c0), EC 5.3.1.16
   H+ + phosphoribosylformiminoaicar-phosphate <-> phosphoribulosylformimino-AICAR-phosphate  (cytosol)
   Genes: hisA [AWOD_RS05240]
   KEGG R04640

7. Imidazole-glycerol-3-phosphate synthase (rxn03135_c0), EC 2.4.2.-, 4.1.3.-, 4.3.2.10
   L-Glutamine + phosphoribulosylformimino-AICAR-phosphate -> L-Glutamate + 2 H+ + D-erythro-imidazol-glycerol-phosphate + AICAR  (cytosol)
   Genes: hisF [AWOD_RS05250] and hisH [AWOD_RS05235]
   KEGG R04558

8. D-erythro-1-(Imidazol-4-yl)glycerol 3-phosphate hydro-lyase (rxn02473_c0), EC 4.2.1.19
   D-erythro-imidazol-glycerol-phosphate -> H2O + imidazole acetol-phosphate  (cytosol)
   Genes: AWOD_RS05230
   KEGG R03457

9. L-Histidinol-phosphate phosphohydrolase (rxn02160_c0), EC 3.1.3.15
   H2O + L-histidinol-phosphate -> Phosphate + L-Histidinol  (cytosol)
   Genes: AWOD_RS05230
   KEGG R03013

10. L-Histidinol:NAD+ oxidoreductase (rxn02159_c0), EC 1.1.1.23
   NAD + L-Histidinol <-> NADH + H+ + L-Histidinal  (cytosol)
   Genes: hisD [AWOD_RS05220]
   KEGG R03012

11. L-Histidinal:NAD+ oxidoreductase (rxn00863_c0), EC 1.1.1.23
   H2O + NAD + L-Histidinal -> NADH + 2 H+ + L-Histidine  (cytosol)
   Genes: hisD [AWOD_RS05220]
   KEGG R01163

12. L-histidine ammonia-lyase (urocanate-forming) (rxn00867_c0), EC 4.3.1.3
   L-Histidine -> NH3 + Urocanate  (cytosol)
   Genes: hutH [AWOD_RS16330]
   KEGG R01168

13. 4,5-Dihydro-4-oxo-5-imidazolepropanoate hydro-lyase (rxn02085_c0), EC 4.2.1.49
   H+ + 4-Imidazolone-5-propanoate <-> H2O + Urocanate  (cytosol)
   Genes: AWOD_RS16335
   KEGG R02914

14. 4-imidazolone-5-propanoate amidohydrolase (rxn01642_c0), EC 3.5.2.7
   H2O + H+ + 4-Imidazolone-5-propanoate -> N-Formimino-L-glutamate  (cytosol)
   Genes: AWOD_RS16345
   KEGG R02288

15. Imidazole acetaldehyde:NAD+ oxidoreductase (rxn02853_c0), EC 1.2.1.3
   H2O + NAD + Imidazole acetaldehyde -> NADH + 2 H+ + 4-Imidazoleacetate  (cytosol)
   Genes: AWOD_RS09310
   KEGG R04065